Protein modification in Homo sapiens
Subsystem of blankName (saracardoso/Metabolic_Models), a genome-scale metabolic model of Homo sapiens. It holds 8 reactions and 205 genes.

1. MAR07624, EC 3.2.2.19
   [protein]-omega-N-(ADP-D-ribosyl)-L-arginine + H2O → [protein]-L-arginine + ADP-ribose  (cytosol)
   Genes: ADPRH Closed in the default model.

2. MAR07622, EC 3.5.3.15
   [protein]-L-arginine + H2O → [protein]-L-citrulline + NH4+  (cytosol)
   Genes: PADI2 or PADI3 or PADI1 or PADI4 or PADI6 Closed in the default model.

3. MAR09735
   [protein]-L-citrulline + H2O → [protein] + citrulline  (cytosol) Closed in the default model.

4. MAR07282
   [protein] + asparagine → [protein]-L-asparagine + H2O  (cytosol)

5. MAR07621
   [protein] + arginine → [protein]-L-arginine + H2O  (cytosol) Closed in the default model.

6. MAR07626, EC 3.2.2.19
   H2O + N(omega)-(ADP-D-ribosyl)-L-arginine → ADP-ribose + arginine  (cytosol)
   Genes: ADPRH Closed in the default model.

7. MAR07617, EC 2.7.10.1, 2.7.10.2, 2.7.12.1, 2.7.12.2
   [protein]-L-tyrosine + ATP → [protein]-tyrosine-phosphate + ADP + H+  (cytosol)
   Genes: (ERBB2 and EGFR) or (MAP2K2 and MAP2K1) or (PTK2B and EPHA1 and LCK) or (FLT4 and KDR) or FGR or MATK or DYRK4 or BTK or FYN or CLK1 or INSRR or MUSK or MAP2K3 or EPHA3 or ROS1 or STYK1 or TNK2 or LTK or ERBB3 or MAP2K4 or TIE1 or FGFR2 or FGFR3 or TESK2 or EPHA8 or TXK or MAP2K7 or FGFR1 or EPHA6 or TYRO3 or JAK2 or ABL1 or PTK6 or HCK or BMX or FLT1 or CSK or DYRK1B or TYK2 or JAK3 or MET or EPHB6 or TESK1 or MAP2K6 or FRK or PTK7 or TTK or CLK4 or ITK or PDGFRB or ZAP70 or EPHA4 or TEK or FLT3 or SRMS or DYRK2 or EPHB2 or PDGFRA or EPHA7 or TEC or BLK or MAP2K5 or IGF1R or NTRK3 or LMTK3 or EPHA2 or ABL2 or DYRK3 or EPHA5 or NTRK2 or FER or MERTK or EPHB1 or KIT or DYRK1A or FGFR4 or JAK1 or DDR2 or RYK or MST1R or LMTK2 or SYK or RET or AXL or SPRYD3 or PBK or ROR2 or PTK2 or ALK or INSR or PEAK1 or TNK1 or YES1 or CLK2 or ERBB4 or CLK3 or FES or CSF1R or EPHB3 or EPHA10 or ROR1 or EPHB4 or SRC or NTRK1 or DDR1 or INSL3 or LYN or PRAG1 Closed in the default model.

8. MAR07618, EC 3.1.3.48
   [protein]-tyrosine-phosphate + H2O → [protein]-L-tyrosine + Pi  (cytosol)
   Genes: PTPRN or PTPRU or EYA2 or PTPN3 or PTPN21 or PTPN18 or PTPN23 or CDC14A or DUSP13B or PTPRH or PTPRC or CDC14B or DUSP12 or SSH1 or PTPN4 or MTMR3 or CDKN3 or CDC25B or EYA1 or PTPRS or PTPRZ1 or DUSP3 or PTPMT1 or PTPN5 or DUSP16 or PTPN6 or PTP4A1 or EYA4 or EPM2A or DUSP22 or DNAJC6 or DUSP1 or DUSP4 or PTPRB or PTPN12 or STYXL1 or DUSP9 or PTPRE or PTPRA or DUSP26 or PTPN22 or DUSP5 or DUSP6 or SSH2 or PTPRF or DUSP10 or ACP1 or PTPN7 or DUSP11 or PTPRG or PTPRJ or DUSP15 or PTPRO or PTPN14 or PTPRK or PTPRR or PTPRD or PTPRN2 or DUSP2 or PTPDC1 or EYA3 or CDC25C or DUSP23 or DUSP19 or PTPN13 or CDC25A or DUSP7 or DUSP18 or PTPN9 or FRMPD2 or SSH3 or PTPRM or PTPN2 or PTPN11 or PTP4A2 or PTP4A3 or DUSP8 or DUSP28 or DUSP29 or DUSP21 or PTPRT or PTPN1 or STYXL2 or CHMP4A or TPTE or DUSP14 Closed in the default model.

Genes: ERBB2, EGFR, MAP2K2, MAP2K1, PTK2B, EPHA1, LCK, FLT4, KDR, FGR, MATK, DYRK4, BTK, FYN, CLK1, INSRR, MUSK, MAP2K3, EPHA3, ROS1, STYK1, TNK2, LTK, ERBB3, MAP2K4, TIE1, FGFR2, FGFR3, TESK2, EPHA8, TXK, MAP2K7, FGFR1, EPHA6, TYRO3, JAK2, ABL1, PTK6, HCK, BMX, FLT1, CSK, DYRK1B, TYK2, JAK3, MET, EPHB6, TESK1, MAP2K6, FRK, PTK7, TTK, CLK4, ITK, PDGFRB, ZAP70, EPHA4, TEK, FLT3, SRMS, DYRK2, EPHB2, PDGFRA, EPHA7, TEC, BLK, MAP2K5, IGF1R, NTRK3, LMTK3, EPHA2, ABL2, DYRK3, EPHA5, NTRK2, FER, MERTK, EPHB1, KIT, DYRK1A, FGFR4, JAK1, DDR2, RYK, MST1R, LMTK2, SYK, RET, AXL, SPRYD3, PBK, ROR2, PTK2, ALK, INSR, PEAK1, TNK1, YES1, CLK2, ERBB4, CLK3, FES, CSF1R, EPHB3, EPHA10, ROR1, EPHB4, SRC, NTRK1, DDR1, INSL3, LYN, PRAG1, PTPRN, PTPRU, EYA2, PTPN3, PTPN21, PTPN18, PTPN23, CDC14A, DUSP13B, PTPRH, PTPRC, CDC14B, DUSP12, SSH1, PTPN4, MTMR3, CDKN3, CDC25B, EYA1, PTPRS, PTPRZ1, DUSP3, PTPMT1, PTPN5, DUSP16, PTPN6, PTP4A1, EYA4, EPM2A, DUSP22, DNAJC6, DUSP1, DUSP4, PTPRB, PTPN12, STYXL1, DUSP9, PTPRE, PTPRA, DUSP26, PTPN22, DUSP5, DUSP6, SSH2, PTPRF, DUSP10, ACP1, PTPN7, DUSP11, PTPRG, PTPRJ, DUSP15, PTPRO, PTPN14, PTPRK, PTPRR, PTPRD, PTPRN2, DUSP2, PTPDC1, EYA3, CDC25C, DUSP23, DUSP19, PTPN13, CDC25A, DUSP7, DUSP18, PTPN9, FRMPD2, SSH3, PTPRM, PTPN2, PTPN11, PTP4A2, PTP4A3, DUSP8, DUSP28, DUSP29, DUSP21, PTPRT, PTPN1, STYXL2, CHMP4A, TPTE, DUSP14, PADI2, PADI3, PADI1, PADI4, PADI6, ADPRH